ethylene biosynthesis III (microbes) in an organism or community that the file does not name
Subsystem of ecoli_k12 (kshitijtandon/fisabio-gapseq-workshop), a genome-scale metabolic model of an organism or community that the file does not name. It holds 3 reactions and 3 genes.

reaction | equation | compartment | EC | gene rule | PMID
rxn00068_c0: Fe2+:NAD+ oxidoreductase | 2 fe3 + NADH -> H+ + 2 Fe2+ + NAD | cytosol | 1.16.1.7 | - | -
rxn00206_c0: Superoxide:superoxide oxidoreductase | 2 H+ + 2 O2- -> H2O2 + O2 | cytosol | 1.15.1.1 | NP_416173.1 or NP_418344.3 | -
rxn14382_c0: L-methionine:2-oxo-acid aminotransferase | L-Methionine + 2-Oxo acid <-> H+ + 4-methylthio 2-oxobutyrate + L-Amino acid | cytosol | 2.6.1.88 | NP_415133.1 | -

Genes: NP_416173.1, NP_418344.3, NP_415133.1